One subsystem of Path2Models BMID000000140273, a genome-scale metabolic model of Bacillus amyloliquefaciens TA208: 27 reactions and 19 genes.
The model assigns no subsystems; reactions are grouped by the KEGG pathway of their KEGG reaction, so a group may be only a fragment of its pathway. Arrows are two-way because the pipeline did not curate directions.

1. dihydrofolate:NAD+ oxidoreductase, EC 1.5.1.3
   H(+) + NADH(2-) + folate ⇌ dihydrofolate(2-) + NAD(+)  (intracellular)
   Genes: BAMTA208_06890 or BAMTA208_07090
   KEGG R02235

2. 5,6,7,8-tetrahydrofolate:NAD+ oxidoreductase, EC 1.5.1.3
   H(+) + NADH(2-) + dihydrofolate(2-) ⇌ (6S)-5,6,7,8-tetrahydrofolate + NAD(+)  (intracellular)
   Genes: BAMTA208_06890 or BAMTA208_07090
   KEGG R00936

3. 5,6,7,8-tetrahydrofolate:NAD+ oxidoreductase, EC 1.5.1.3
   2 H(+) + 2 NADH(2-) + folate ⇌ (6S)-5,6,7,8-tetrahydrofolate + 2 NAD(+)  (intracellular)
   Genes: BAMTA208_06890 or BAMTA208_07090
   KEGG R00937

4. 5,6,7,8-tetrahydrofolate:NADP+ oxidoreductase, EC 1.5.1.3
   H(+) + dihydrofolate(2-) + NADPH ⇌ NADP(+) + (6S)-5,6,7,8-tetrahydrofolate  (intracellular)
   Genes: BAMTA208_06890 or BAMTA208_07090
   KEGG R00939

5. dihydrofolate:NADP+ oxidoreductase, EC 1.5.1.3
   H(+) + NADPH + folate ⇌ dihydrofolate(2-) + NADP(+)  (intracellular)
   Genes: BAMTA208_06890 or BAMTA208_07090
   KEGG R02236

6. 7,8-dihydropteroate:L-glutamate ligase (ADP-forming), EC 6.3.2.12, 6.3.2.17
   H(+) + dihydrofolate(2-) + ADP + phosphate ⇌ ATP + L-glutamate + 7,8-dihydropteroate  (intracellular)
   Genes: BAMTA208_13775
   KEGG R02237

7. 2-amino-4-hydroxy-6-hydroxymethyl-7,8-dihydropteridine-diphosphate:4-aminobenzoate 2-amino-4-hydroxydihydropteridine-6-methenyltransferase, EC 2.5.1.15
   2-Amino-4-hydroxy-6-hydroxymethyl-7,8-dihydropteridine diphosphate + 4-aminobenzoate ⇌ diphosphate(3-) + 7,8-dihydropteroate  (intracellular)
   Genes: BAMTA208_00390
   KEGG R03067

8. 2-amino-4-hydroxy-6-hydroxymethyl-7,8-dihydropteridine:4-aminobenzoate 2-amino-4-hydroxydihydropteridine-6-methenyltransferase, EC 2.5.1.15
   H2O + 7,8-dihydropteroate ⇌ 4-aminobenzoate + 2-amino-6-(hydroxymethyl)-7,8-dihydropteridin-4-ol  (intracellular)
   Genes: BAMTA208_00390
   KEGG R03066

9. ATP:2-amino-4-hydroxy-6-hydroxymethyl-7,8-dihydropteridine 6'-pyrophosphotransferase, EC 2.7.6.3
   H(+) + 2-Amino-4-hydroxy-6-hydroxymethyl-7,8-dihydropteridine diphosphate + AMP ⇌ ATP + 2-amino-6-(hydroxymethyl)-7,8-dihydropteridin-4-ol  (intracellular)
   Genes: BAMTA208_00400
   KEGG R03503

10. 2-amino-4-hydroxy-6-(D-erythro-1,2,3-trihydroxypropyl)-7,8-dihydropteridine glycolaldehyde-lyase, EC 4.1.2.25
   7,8-dihydroneopterin ⇌ glycolaldehyde + 2-amino-6-(hydroxymethyl)-7,8-dihydropteridin-4-ol  (intracellular)
   Genes: BAMTA208_00395
   KEGG R03504

11. 4-amino-4-deoxychorismate pyruvate-lyase, EC 4.1.3.38
   H(+) + pyruvate + 4-aminobenzoate ⇌ 4-amino-4-deoxychorismate(1-)  (intracellular)
   Genes: BAMTA208_00385
   KEGG R05553

12. chorismate:L-glutamine aminotransferase, EC 2.6.1.85
   chorismate(2-) + L-glutamine zwitterion ⇌ 4-amino-4-deoxychorismate(1-) + L-glutamate  (intracellular)
   Genes: BAMTA208_00375
   KEGG R01716

13. Tetrahydrofolyl-[Glu](n):L-glutamate gamma-ligase (ADP-forming), EC 6.3.2.17
   Tetrahydrofolyl-[Glu](n) + ATP + L-glutamate ⇌ Tetrahydrofolyl-[Glu](n) + ADP + phosphate  (intracellular)
   Genes: BAMTA208_13775
   KEGG R04241

14. Tetrahydrofolate:L-glutamate gamma-ligase (ADP-forming), EC 6.3.2.17
   ATP + (6S)-5,6,7,8-tetrahydrofolate + L-glutamate ⇌ a tetrahydrofolate-glutamate + ADP + phosphate  (intracellular)
   Genes: BAMTA208_13775
   KEGG R00942

15. GTP 8,9-lyase (cyclic pyranopterin monophosphate-forming), EC 4.1.99.18
   H2O + GTP ⇌ diphosphate(3-) + cyclic pyranopterin monophosphate hydrate  (intracellular)
   Genes: BAMTA208_02765 or BAMTA208_18590
   KEGG R09394

16. R09395
   cyclic pyranopterin monophosphate hydrate + 2 a sulfur acceptor ⇌ Molybdopterin  (intracellular)
   Genes: BAMTA208_09990 or BAMTA208_09995
   KEGG R09395

17. 5,6,7,8-tetrahydrofolate:NADP+ oxidoreductase, EC 1.5.1.3
   2 H(+) + 2 NADPH + folate ⇌ 2 NADP(+) + (6S)-5,6,7,8-tetrahydrofolate  (intracellular)
   Genes: BAMTA208_06890 or BAMTA208_07090
   KEGG R00940

18. 7-aminomethyl-7-carbaguanine:NADP+ oxidoreductase, EC 1.7.1.13
   3 H(+) + 7-cyano-7-deazaguanine + 2 NADPH ⇌ 7-ammoniomethyl-7-deazaguanine + 2 NADP(+)  (intracellular)
   Genes: BAMTA208_10260
   KEGG R07605

19. GTP 8,9-hydrolase, EC 3.5.4.16
   H(+) + H2O + GTP ⇌ Formamidopyrimidine nucleoside triphosphate  (intracellular)
   Genes: BAMTA208_05575
   KEGG R00428

20. formamidopyrimidine nucleoside triphosphate amidohydrolase, EC 3.5.4.16
   H2O + Formamidopyrimidine nucleoside triphosphate ⇌ 2 H(+) + formate + triaminopyrimidine triphosphate  (intracellular)
   Genes: BAMTA208_05575
   KEGG R05046

21. 2,5-Diaminopyrimidine nucleoside triphosphate mutase, EC 3.5.4.16
   H(+) + triaminopyrimidine triphosphate ⇌ 2,5-Diamino-6-(5'-triphosphoryl-3',4'-trihydroxy-2'-oxopentyl)- amino-4-oxopyrimidine  (intracellular)
   Genes: BAMTA208_05575
   KEGG R05048

22. 2-Amino-4-hydroxy-6-(erythro-1,2,3-trihydroxypropyl) dihydropteridine triphosphate hydrolase, EC 3.5.4.16
   H(+) + H2O + 7,8-dihydroneopterin 3'-triphosphate(4-) ⇌ 2,5-Diamino-6-(5'-triphosphoryl-3',4'-trihydroxy-2'-oxopentyl)- amino-4-oxopyrimidine  (intracellular)
   Genes: BAMTA208_05575
   KEGG R04639

23. 7-carboxy-7-carbaguanine:ammonia ligase (ADP-forming), EC 6.3.4.20
   H(+) + H2O + 7-cyano-7-deazaguanine + ADP + phosphate ⇌ NH4(+) + ATP + 7-carboxy-7-deazaguanine  (intracellular)
   Genes: BAMTA208_10275
   KEGG R09978

24. 6-carboxy-5,6,7,8-tetrahydropterin ammonia-lyase, EC 4.3.99.3
   H(+) + 6-carboxy-5,6,7,8-tetrahydropterin ⇌ NH4(+) + 7-carboxy-7-deazaguanine  (intracellular)
   Genes: BAMTA208_10265
   KEGG R10002

25. 2-Amino-4-hydroxy-6-(erythro-1,2,3-trihydroxypropyl) dihydropteridine triphosphate phosphohydrolase (alkaline optimum), EC 3.1.3.1
   3 H2O + 7,8-dihydroneopterin 3'-triphosphate(4-) ⇌ 2 H(+) + 3 phosphate + 7,8-dihydroneopterin  (intracellular)
   Genes: BAMTA208_01215 or BAMTA208_04395
   KEGG R04620

26. 2-amino-4-hydroxy-6-(erythro-1,2,3-trihydroxypropyl) dihydropteridine triphosphate lyase, EC 4.2.3.12
   H(+) + triphosphate(4-) + 6-pyruvoyl-5,6,7,8-tetrahydropterin ⇌ H(+) + 7,8-dihydroneopterin 3'-triphosphate(4-)  (intracellular)
   Genes: BAMTA208_10270
   KEGG R04286

27. 7,8-dihydroneopterin 3'-triphosphate acetaldehyde-lyase (6-carboxy-5,6,7,8-tetrahydropterin and triphosphate-forming), EC 4.1.2.50
   H(+) + H2O + 7,8-dihydroneopterin 3'-triphosphate(4-) ⇌ 2 H(+) + 6-carboxy-5,6,7,8-tetrahydropterin + triphosphate(4-) + acetaldehyde  (intracellular)
   Genes: BAMTA208_10270
   KEGG R09959

Subsystem: Folate biosynthesis